One subsystem of RA10 (SystemsBioinformatics/pub-data), a genome-scale metabolic model of Pseudomonas putida KT2440: 5 reactions and 8 genes.

- ATP + coenzyme A + succinate <=> ADP + phosphate + succinyl-CoA in the system. succinyl-CoA synthetase;succinyl-CoA synthetase (ADP-forming);succinyl-CoA ligase;succinate-CoA ligase;Succinyl-CoA ligase (EC 6.2.1.5), encoded by PP_4185 or PP_4186.
- (S)-malate + NAD+ <=> NADH + oxaloacetate + H+ in the system. malate dehydrogenase;malate dehydrogenase (NAD);malate dehydrogenase (NAD-linked) (EC 1.1.1.37), encoded by PP_0654.
- (S)-malate <=> fumarate + H2O in the system. fumarase;fumarase B;fumarate hydratase;fumarase C;;fumarase A (EC 4.2.1.2), encoded by PP_0944 or PP_1755.
- citrate <=> cis-aconitate + H2O in the system. aconitase;citrate hydro-lyase (cis-aconitate-forming);aconitate hydratase;citrate dehydratase;Cytoplasmic aconitate hydratase, encoded by PP_2112 or PP_2336 or PP_2339.
- cis-aconitate + H2O <=> D-threo-isocitrate in the system. aconitate hydratase;D-threo-isocitrate hydro-lyase (cis-aconitate-forming);aconitase, encoded by PP_2112 or PP_2336 or PP_2339.

Subsystem: reductive TCA cycle II